# Fatty Acid Oxidation (Octanoate) (SMP0371019)

Organism: Escherichia coli O55:H7 str. CB9615
Category: Metabolite Pathway / Metabolic
Propagated by homology from SMP0001038

## Summary
Fatty acid oxidation is also known as beta-oxidation. Fatty acids are an important energy source because they are anhydrous and can be reduced. Fatty acids are good sources of energy as they yield more energy than carbohydrates. The fatty acid oxidation pathway degrades fatty acids into acetyl-CoA under anaerobic and aerobic conditions. Enzymes of this pathway can process short and long chain fatty acids. The first step in the pathway is the conversion of acyl-CoA to enoyl-CoA. The pathway continues in a cycle, each turn removing two carbon atoms from the input acyl-CoA to produce acetyl-CoA. Each turn also produces NADH.

## References
PMID 9748275, PMID 9097039, PMID 9278503, PMID 16738553, PMID 9205837, PMID 2191949, PMID 2204034, PMID 1699931, PMID 19165319